Arnold2014_fum2_Cntl_Loopless (HAHerrmann/FluxSamplingCol0Fum2): genome-scale metabolic model of Arabidopsis thaliana
File Arnold2014_fum2_Cntl_Loopless.xml in the GitHub repository HAHerrmann/FluxSamplingCol0Fum2.

The model has 552 reactions, 504 metabolites and 633 genes. Metabolites by compartment: chloroplast 201, cytosol 156, mitochondrion 91, peroxisome 54, lumen 1, intermembraneSpace 1.

Subsystems (reactions, genes):
- transport: 124, 0
- export: 89, 0
- nucleotide metabolism: 20, 21
- pyruvate metabolism: 19, 24
- proline synthesis: 13, 7
- photorespiration: 11, 29
- histidine synthesis: 10, 11
- IMP synthesis: 10, 12
- starch degradation: 8, 10
- glycolysis: 8, 28
- import: 8, 0
- Shikimate pathway: 7, 10
- arginine synthesis: 7, 8
- glutamate synthesis: 7, 9
- glycine synthesis: 7, 17
- lysine synthesis: 7, 11
- starch synthesis: 6, 15
- cysteine synthesis: 6, 13
- isoleucine synthesis: 6, 9
- leucine synthesis: 6, 14
- methionine synthesis: 6, 13
- tryptophan synthesis: 6, 15
- light reactions: 5, 55
- Calvin-Benson cycle: 5, 19
- tricarboxylic acid cycle: 5, 16
- pentose phosphate pathway: 5, 15
- aspartate synthesis: 5, 11
- glutamate degradation: 5, 12
- proline degradation: 5, 3
- UMP synthesis: 5, 4
- Calvin-Benson cycle, glycolysis: 4, 13
- Calvin-Benson cycle, pentose phosphate pathway: 4, 6
- sucrose synthesis: 4, 6
- gluconeogenesis, glycolysis: 4, 12
- tricarboxylic acid cycle, glyoxylate cycle: 4, 8
- oxidative phosphorylation: 4, 66
- ADN salvage: 4, 10
- sulfur assimilation: 4, 11
- leucine synthesis, valine synthesis: 4, 4
- biomass reaction: 4, 0
- sucrose synthesis, gluconeogenesis, glycolysis: 3, 10
- sucrose degradation: 3, 10
- cellulose synthesis: 3, 10
- gluconeogenesis: 3, 11
- pyruvate decarboxylation: 3, 7
- pyrophosphate recycling: 3, 9
- THF recycling: 3, 4
- nitrate assimilation: 3, 4
- alanine synthesis: 3, 4
- glutamine synthesis: 3, 7
- methionine synthesis, threonine synthesis: 3, 4
- serine synthesis: 3, 6
- GMP synthesis: 3, 5
- maintenance: 3, 0
- Exchange and demand reactions: 3, 0
- trehalose synthesis: 2, 13
- photorespiration, glycine synthesis: 2, 4
- actyl-coenzyme A synthesis: 2, 7
- fatty acid synthesis: 2, 7
- carbon fixation: 2, 14
- methionine synthesis, THF recycling: 2, 10
- phenylalanine synthesis, tyrosine synthesis: 2, 4
- AMP synthesis: 2, 4
- starch degradation, sucrose degradation: 1, 1
- sucrose synthesis, sucrose degradation, gluconeogenesis: 1, 3
- sucrose synthesis, sucrose degradation: 1, 3
- sucrose synthesis, sucrose degradation, pyrophosphate recycling: 1, 2
- pyruvate decarboxylation, tricarboxylic acid cycle: 1, 3
- tricarboxylic acid cycle, oxidative phosphorylation: 1, 12
- PRPP synthesis: 1, 4
- TRX recycling: 1, 4
- arginine synthesis, UMP synthesis: 1, 2
- arginine synthesis, IMP synthesis, AMP synthesis: 1, 1
- asparagine synthesis, lysine synthesis, methionine synthesis: 1, 3
- isoleucine synthesis, leucine synthesis, valine synthesis: 1, 2
- lysine synthesis, methionine synthesis, threonine synthesis: 1, 6
- phenylalanine synthesis: 1, 6
- serine racemization: 1, 1
- threonine synthesis: 1, 3
- tyrosine synthesis: 1, 1
- valine synthesis: 1, 3
- CTP synthesis: 1, 5
- im-/export: 1, 0

Biomass reaction Carbon limiting biomass: 363.883 Cellulose, 2 repeat units [cytosol] + 0.49638 Cytidine triphosphate [cytosol] + 0.61307 Uridine triphosphate [cytosol] + 5.53164 Urea [mitochondrion] + 14.7742 Fructose [cytosol] + 27.9121 Cysteine [cytosol] + 45.3982 Sucrose [cytosol] + 80.5717 Isoleucine [cytosol] + 142.422 Leucine [cytosol] + 0.31189 Shikimate [chloroplast] + 0.15305 GABA, 4-Aminobutyrate [cytosol] + 59.6508 Phenylalanine [cytosol] + 207.461 Alanine [cytosol] + 14.6073 Ornithine [chloroplast] + 90.6841 Aspartate [cytosol] + 245.77 Glycine [cytosol] + 227.347 Starch, X+2 glucose units [chloroplast] + 0.40478 Guanosine triphosphate [cytosol] + 132.782 Serine [cytosol] + 125.429 Threonine [cytosol] + 1.30199 Succinate [mitochondrion] + 2.27742 Maltose [cytosol] + 0.40366 2-Deoxycytidine 5-triphosphate [cytosol] + 30.3798 Methionine [cytosol] + 0.37141 2-Deoxyguanosine 5-triphosphate [cytosol] + 131.213 Valine [cytosol] + 96.8832 Proline [cytosol] + 77.5839 Fumarate [mitochondrion] + 45.7267 Glutamine [cytosol] + 33.8494 Glucose [cytosol] + 38.112 Malate [mitochondrion] + 61.8204 Asparagine [cytosol] + 103.376 Glutamate [cytosol] + 64.1977 Arginine [cytosol] + 0.69281 2-Deoxythymidine 5-triphosphate [cytosol] + 92.8976 Lysine [cytosol] + 42.3346 Tyrosine [cytosol] + 1.15818 Trehalose [cytosol] + 0.68091 2-Deoxyadenosine 5-triphosphate [cytosol] + 15.0859 Tryptophan [cytosol] + 29.8197 Histidine [cytosol] + 0.58559 Adenosine triphosphate [cytosol] + 779.97 Malonyl-acyl-carrier-protein [chloroplast] => 2673.89 H+, proton [chloroplast] + 779.97 Acyl-carrier protein [chloroplast]

Biomass reaction Nitrogen limiting biomass: 363.883 Cellulose, 2 repeat units [cytosol] + 0.52628 Cytidine triphosphate [cytosol] + 0.65 Uridine triphosphate [cytosol] + 10.3653 Urea [mitochondrion] + 10.6691 Fructose [cytosol] + 47.3624 Cysteine [cytosol] + 87.0151 Sucrose [cytosol] + 136.842 Isoleucine [cytosol] + 241.743 Leucine [cytosol] + 0.19059 Shikimate [chloroplast] + 0.58323 GABA, 4-Aminobutyrate [cytosol] + 101.656 Phenylalanine [cytosol] + 351.016 Alanine [cytosol] + 9.64682 Ornithine [chloroplast] + 154.489 Aspartate [cytosol] + 415.158 Glycine [cytosol] + 335.543 Starch, X+2 glucose units [chloroplast] + 0.42916 Guanosine triphosphate [cytosol] + 224.023 Serine [cytosol] + 204.616 Threonine [cytosol] + 1.62992 Succinate [mitochondrion] + 5.37965 Maltose [cytosol] + 0.42798 2-Deoxycytidine 5-triphosphate [cytosol] + 51.8182 Methionine [cytosol] + 0.39378 2-Deoxyguanosine 5-triphosphate [cytosol] + 222.618 Valine [cytosol] + 164.003 Proline [cytosol] + 11.5874 Fumarate [mitochondrion] + 84.1204 Glutamine [cytosol] + 23.5392 Glucose [cytosol] + 10.8986 Malate [mitochondrion] + 110.85 Asparagine [cytosol] + 176.895 Glutamate [cytosol] + 142.535 Arginine [cytosol] + 0.73455 2-Deoxythymidine 5-triphosphate [cytosol] + 159.107 Lysine [cytosol] + 71.7365 Tyrosine [cytosol] + 2.82436 Trehalose [cytosol] + 0.72193 2-Deoxyadenosine 5-triphosphate [cytosol] + 26.6481 Tryptophan [cytosol] + 50.5994 Histidine [cytosol] + 0.62086 Adenosine triphosphate [cytosol] + 826.957 Malonyl-acyl-carrier-protein [chloroplast] => 5581.92 H+, proton [chloroplast] + 826.957 Acyl-carrier protein [chloroplast]